One subsystem of AGORA2 Campylobacter coli 2698, a genome-scale metabolic model of Campylobacter coli 2698, version 2.01: 3 reactions and 3 genes.

- 6,7-dihydrobiopterin + H+ + NADH -> NAD+ + 5,6,7,8-tetrahydrobiopterin in the cytosol. 6, 7-Dihydropteridine Reductase (EC 1.5.1.34), encoded by CCO117_RS02350 or CCO117_RS02345.
- GTP + H2O -> 7,8-dihydroneopterin 3-triphosphate(4-) + Formate + H+ in the cytosol. GTP Cyclohydrolase I (EC 3.5.4.16), encoded by 887321.3.1367_1.peg.
- 6,7-dihydrobiopterin + H+ + NADPH -> NADP+ + 5,6,7,8-tetrahydrobiopterin in the cytosol. NADPH:6, 7-Dihydropteridine Oxidoreductase Ec:1.5.1.34, encoded by CCO117_RS02350 or CCO117_RS02345.

Genes: CCO117_RS02350, CCO117_RS02345, 887321.3.1367_1.peg

Subsystem: Tetrahydrobiopterin metabolism